Pathway: Sulfur relay system - Chlamydia psittaci WS/RT/E30
KEGG pathway cpst04122
Organism: Chlamydia psittaci WS/RT/E30 (Prokaryotes > Bacteria > Chlamydiota > Chlamydia)
Projected from a reference pathway through KEGG orthologs, so not all of it need apply to this organism.
Class: Genetic Information Processing > Folding, sorting and degradation

Ubiquitin and ubiquitin-like proteins (Ubls) are signalling messengers that control many cellular functions, such as cell proliferation, apoptosis, and DNA repair. It is suggested that Ub-protein modification evolved from prokaryotic sulfurtransfer systems. Molybdenum cofactor (Moco) and thiamin are sulfur-containing cofactors whose biosynthesis includes a key sulfur transfer step that uses unique sulfur carrier proteins, MoaD and ThiS. Ubiquitin, MoaD, and ThiS are all structurally related proteins whose C-termini are activated through adenylation by homologous E1-like enzymes. s2T biosynthesis may share similar chemistry with Moco and thiamin synthesis. In Saccharomyces cerevisiae, Urm1 and Uba4 function as part of a ubl protein conjugation system, though they have sequence homology to bacterial sulfur-transfer enzymes and the ability to function in sulfur transfer.

## Genes
- B601_0439: aminotransferase class-V family protein [K04487; EC 2.8.1.7]
- B601_0976: aminotransferase class-V family protein [K04487; EC 2.8.1.7]
- trmU (B601_0385): tRNA (5-methylaminomethyl-2-thiouridylate)-methyltransferase [K00566; EC 2.8.1.13]
